beta-alanine degradation I in Brevundimonas naejangsanensis
Subsystem of Brevundimonas-naejangsanensis (paromita98/RECONSTRUCTION-OF-GENOME-SCALE-METABOLIC-MODEL), a genome-scale metabolic model of Brevundimonas naejangsanensis. It holds 4 reactions and 2 genes.

1. beta-alanine:2-oxoglutarate aminotransferase (rxn00657_c0), EC 2.6.1.120
   2-Oxoglutarate + beta-Alanine <-> L-Glutamate + 3-Oxopropanoate  (cytosol)

2. 3-Oxopropanoate:NAD+ oxidoreductase (decarboxylating, CoA-acetylating) (rxn00501_c0), EC 1.2.1.18
   NAD + CoA + 3-Oxopropanoate -> CO2 + NADH + Acetyl-CoA  (cytosol)
   Genes: NZ_CP032707_1_1326563_1327969 or NZ_CP032707_1_153547_152096

3. 3-Oxopropanoate:NADP+ oxidoreductase (decarboxylating, CoA-acetylating) (rxn00502_c0), EC 1.2.1.18
   NADP + CoA + 3-Oxopropanoate -> CO2 + NADPH + Acetyl-CoA  (cytosol)
   Genes: NZ_CP032707_1_1326563_1327969 or NZ_CP032707_1_153547_152096

4. 3-oxopropanoate:NADP+ oxidoreductase (CoA-malonylating) (rxn00532_c0), EC 1.2.1.18
   NADP + CoA + 3-Oxopropanoate <-> H+ + NADPH + Malonyl-CoA  (cytosol)
   Genes: NZ_CP032707_1_1326563_1327969 or NZ_CP032707_1_153547_152096